Energy Metabolism in Clostridium asparagiforme DSM 15981
Subsystem of EMBL GEMs Clostridium asparagiforme DSM 15981, a genome-scale metabolic model of Clostridium asparagiforme DSM 15981. It holds 8 reactions and 13 genes.
The model file names no subsystems; reactions are grouped by the subsystem or pathway that their identifiers have in BiGG, VMH, KEGG or MetaCyc, so a group may be only a fragment of its pathway.

1. Quinon:iron(III) oxidoreductase
   2 Fe3+ [extracellular space] + Ubiquinol [cytosol] => 2 Fe2+ [extracellular space] + 2 H+ [extracellular space] + Ubiquinone [cytosol]

2. NADH dehydrogenase
   3 H+ [cytosol] + NADH [cytosol] + Ubiquinone [cytosol] => NAD+ [cytosol] + 2 H+ [extracellular space] + Ubiquinol [cytosol]
   Genes: NQ535_RS07105 or WP_007715799.1 or NQ535_RS07095

3. Succinate dehydrogenase cytochrome b
   FADH2 + Ubiquinone => FAD + Ubiquinol  (cytosol)
   Genes: WP_007707235.1

4. Ferredoxin NADH linked hydrogenase
   3 H+ + NADH + Ferredoxin (reduced form 4:2) => 2 H2 + NAD+ + Ferredoxin (oxidized form 4:2)  (cytosol)
   Genes: (NQ535_RS07155 and NQ535_RS07105 and WP_007715799.1) or (NQ535_RS07155 and NQ535_RS17005 and NQ535_RS06835)

5. Ferredoxin NADPH linked hydrogenase
   2 H2 + NADP+ + Ferredoxin (oxidized form 4:2) <=> 3 H+ + NADPH + Ferredoxin (reduced form 4:2)  (cytosol)
   Genes: NQ535_RS07155 and NQ535_RS07105 and WP_007715799.1

6. NAD:FAD oxidoreductase
   FADH2 + 2 NAD+ + Ferredoxin (reduced form 4:2) <=> FAD + 2 NADH + Ferredoxin (oxidized form 4:2)  (cytosol)
   Genes: acrB and acrA

7. Rubredoxin oxidoreductase
   NADH + 2 Rubredoxin oxidized => H+ + NAD+ + 2 Rubredoxin reduced  (cytosol)
   Genes: (rd and NQ535_RS00580) or (rbr and NQ535_RS00580)

8. Rubredoxin oxygen reductase
   4 H+ + O2 + 4 Rubredoxin reduced => 2 H2O + 4 Rubredoxin oxidized  (cytosol)
   Genes: (rd and NQ535_RS17325) or (NQ535_RS17325 and rbr)

Genes: NQ535_RS07155, NQ535_RS07105, WP_007715799.1, NQ535_RS17005, NQ535_RS06835, acrB, acrA, NQ535_RS07095, rd, NQ535_RS00580, rbr, NQ535_RS17325, WP_007707235.1